Histidine metabolism in Clostridium hathewayi DSM 13479
Subsystem of AGORA 1.03 Clostridium hathewayi DSM 13479, a genome-scale metabolic model of Clostridium hathewayi DSM 13479. It holds 12 reactions and 14 genes.

- ATP + 5-Phospho-alpha-D-ribose 1-diphosphate => Diphosphate + 1-(5-Phosphoribosyl)-ATP in the cytosol. ATP phosphoribosyltransferase (EC 2.4.2.17), encoded by g.26553.CDS.5739 or (unknown gene and g.26553.CDS.5388).
- H2O + 1-(5-Phosphoribosyl)-ATP => H+ + Diphosphate + 1-(5-Phosphoribosyl)-AMP in the cytosol. phosphoribosyl-ATP pyrophosphatase (EC 3.6.1.31), encoded by g.26553.CDS.5063 and g.26553.CDS.5063.
- H2O + 1-(5-Phosphoribosyl)-AMP => 1-(5-Phosphoribosyl)-5-[(5-phosphoribosylamino)methylideneamino]imidazole-4-carboxamide in the cytosol. phosphoribosyl-AMP cyclohydrolase (EC 3.5.4.19), encoded by g.26553.CDS.5063 and g.26553.CDS.5063.
- 1-(5-Phosphoribosyl)-5-[(5-phosphoribosylamino)methylideneamino]imidazole-4-carboxamide <=> 5-[(5-phospho-1-deoxyribulos-1-ylamino)methylideneamino]-1-(5-phosphoribosyl)imidazole-4-carboxamide in the cytosol. 1-(5-phosphoribosyl)-5-[(5-phosphoribosylamino)methylideneamino)imidazole-4-carboxamide isomerase (EC 5.3.1.16), encoded by g.26553.CDS.5248.
- L-glutamine + 5-[(5-phospho-1-deoxyribulos-1-ylamino)methylideneamino]-1-(5-phosphoribosyl)imidazole-4-carboxamide => 5-Amino-1-(5-Phospho-D-ribosyl)imidazole-4-carboxamide + D-erythro-1-(Imidazol-4-yl)glycerol 3-phosphate + L-glutamate(1-) + H+ in the cytosol. Imidazole-glycerol-3-phosphate synthase (EC 2.4.2.-, 4.1.3.-, 4.3.2.), encoded by g.26553.CDS.3069 and g.26553.CDS.3157.
- D-erythro-1-(Imidazol-4-yl)glycerol 3-phosphate => H2O + 3-(Imidazol-4-yl)-2-oxopropyl phosphate in the cytosol. imidazoleglycerol-phosphate dehydratase (EC 4.2.1.19), encoded by g.26553.CDS.5542.
- 2-Oxoglutarate + L-Histidinol phosphate <=> L-glutamate(1-) + 3-(Imidazol-4-yl)-2-oxopropyl phosphate in the cytosol. Histidinol-phosphate aminotransferase (EC 2.6.1.9), encoded by (g.26553.CDS.2260 or g.26553.CDS.5619) and unknown gene.
- N-Formimidoyl-L-glutamate + H2O + H+ => Formamide + L-glutamate(1-) in the cytosol. formimidoylglutamase (EC 3.5.3.8), encoded by g.26553.CDS.4668.
- H2O + L-Histidinol phosphate => L-Histidinol + phosphate in the cytosol. histidinol-phosphatase (EC 3.1.3.15), encoded by g.26553.CDS.5751 or g.26553.CDS.2979 or g.26553.CDS.3529.
- H2O + L-Histidinol + 2 NAD+ => 3 H+ + L-histidine + 2 NADH in the cytosol. histidinol dehydrogenase (EC 1.1.1.23), encoded by g.26553.CDS.5384.
- L-Histidinol + NAD+ <=> H+ + L-Histidinal + NADH in the cytosol. L-histidinol:NAD+ oxidoreductase, encoded by g.26553.CDS.5384 or g.26553.CDS.5384.
- H2O + L-Histidinal + NAD+ => 2 H+ + L-histidine + NADH in the cytosol. L-histidinal:NAD+ oxidoreductase, encoded by g.26553.CDS.5384 or g.26553.CDS.5384.